Glycerophospholipid metabolism in Treponema pallidum subsp. pallidum SS14
Subsystem of 455434.6 (emmamglass/Bacterial_Pathogens_GENRE_Database), a genome-scale metabolic model of Treponema pallidum subsp. pallidum SS14. It holds 12 reactions and 7 genes.
The model file names no subsystems; reactions are grouped by the subsystem or pathway that their identifiers have in BiGG, VMH, KEGG or MetaCyc, so a group may be only a fragment of its pathway.
Gene identifiers with a prefix, such as aym:YM304_37040, appear to be sequence matches in KEGG and can belong to other species.

reaction | equation | compartment | EC | gene rule | PMID
rxn02450_c: L-2-Lysophosphatidylethanolamine aldehydohydrolase | L-1-Lysophosphatidylethanolamine + H2O <-> Carboxylic acid + H+ + Glycerophosphoethanolamine | cytosol | 3.1.1.5 | aym:YM304_37040 | -
rxn06375_c: 1-Acyl-sn-glycero-3-phosphoethanolamine aldehydohydrolase | L-2-Lysophosphatidylethanolamine + H2O <-> Carboxylic acid + H+ + Glycerophosphoethanolamine | cytosol | 3.1.1.5 | aym:YM304_37040 | -
rxn15666_c: 2-Lysophosphatidylcholine Acylhydrolase | 2-Lysolecithin + H2O <-> Carboxylic acid + H+ + Glycerophosphocholine | cytosol | 3.1.1.5 | aym:YM304_37040 | -
rxn15365_c: 2-Acyl-sn-glycero-3-phosphocholine acylhydrolase | 3-Lysolecithin + H2O <-> Glycerophosphocholine + Fatty acid + H+ | cytosol | 3.1.1.5 | aym:YM304_37040 | -
rxn33398_c: Sn-Glycero-3-Phosphocholine Glycerophosphohydrolase | H2O + Glycerophosphocholine -> Choline + H+ + Glycerol-3-phosphate | cytosol | 3.1.4.2, 3.1.4.46 | tpa:TP_0257 | -
rxn37873_c: 1.1.1.8-RXN | Glycerol-3-phosphate + NAD <-> Glycerone-phosphate + NADH + H+ | cytosol | 1.1.1.8, 1.1.1.94 | tpa:TP_1009 | -
rxn31786_c: Glycerol-3-Phosphate Dehydrogenase (Nad(P)+)-(Nadp) | NADP + Glycerol-3-phosphate <-> NADPH + H+ + Glycerone-phosphate | cytosol | 1.1.1.94 | tpa:TP_1009 | -
rxn06045_c: CDPdiacylglycerol:sn-glycerol-3-phosphate 3-phosphatidyltransferase | Glycerol-3-phosphate + CDP-diacylglycerol <-> Phosphatidylglycerophosphate + CMP + H+ | cytosol | 2.7.8.5 | tph:TPChic_0730 or tpa:TP_0256 | -
rxn05963_c: Phosphatidylcholine phosphatidohydrolase | H2O + Lecithin <-> H+ + Choline + 1,2-diacyl-sn-glycerol 3-phosphate | cytosol | 3.1.4.4 | - | -
rxn06043_c: CTP:phosphatidate cytidyltransferase | CTP + 1,2-diacyl-sn-glycerol 3-phosphate <-> CDP-diacylglycerol + PPi | cytosol | 2.7.7.41 | tpa:TP_0602 | -
rxn29959_c: Glycerophosphodiester phosphodiesterase (Glycerophosphoethanolamine) | H2O + Glycerophosphoethanolamine -> Aminoethanol + H+ + Glycerol-3-phosphate | cytosol | 3.1.4.2, 3.1.4.46 | tpa:TP_0257 | -
rxn06090_c: Phsophatidyl-L-serine carboxy-lyase | ps_BS + H+ <-> Phosphatidylethanolamine + CO2 | cytosol | 4.1.1.65 | laj:A0128_11655 | -

Genes: aym:YM304_37040, tpa:TP_0602, tpa:TP_1009, tph:TPChic_0730, tpa:TP_0256, tpa:TP_0257, laj:A0128_11655